A KEGG organism pathway
Organism: Chlamydia trachomatis L1/224 (Prokaryotes > Bacteria > Chlamydiota > Chlamydia)
The steps and any description are KEGG's general ones. This genome's genes are matched to them by orthology.

[Reaction sequence 1]
(1) beta-D-Glucose 6-phosphate => D-Glucono-1,5-lactone 6-phosphate. beta-D-Glucose 6-phosphate + NADP+ <=> D-Glucono-1,5-lactone 6-phosphate + NADPH + H+ (R02736, EC 1.1.1.363, 1.1.1.49). Catalysed by glucose-6-phosphate 1-dehydrogenase: L1224_00186. Alternatively: beta-D-Glucose 6-phosphate + NAD+ <=> D-Glucono-1,5-lactone 6-phosphate + NADH + H+ (R10907, EC 1.1.1.363). Catalysed by glucose-6-phosphate 1-dehydrogenase: L1224_00186.
(2) D-Glucono-1,5-lactone 6-phosphate => 6-Phospho-D-gluconate. D-Glucono-1,5-lactone 6-phosphate + H2O <=> 6-Phospho-D-gluconate (R02035, EC 3.1.1.31). Catalysed by 6-phosphogluconolactonase: L1224_00187.
(3) 6-Phospho-D-gluconate => D-Ribulose 5-phosphate. 6-Phospho-D-gluconate + NADP+ <=> D-Ribulose 5-phosphate + CO2 + NADPH + H+ (R01528, EC 1.1.1.44). Catalysed by 6-phosphogluconate dehydrogenase: L1224_00066. Alternatively: 6-Phospho-D-gluconate + NAD+ <=> D-Ribulose 5-phosphate + CO2 + NADH + H+ (R10221, EC 1.1.1.343). Catalysed by 6-phosphogluconate dehydrogenase: L1224_00066.
(4) D-Ribulose 5-phosphate <=> D-Xylulose 5-phosphate (R01529, EC 5.1.3.1). Catalysed by ribulose-phosphate 3-epimerase: L1224_00123.
(5) From the product of step 3: D-Ribulose 5-phosphate <=> D-Ribose 5-phosphate. D-Ribose 5-phosphate <=> D-Ribulose 5-phosphate (R01056, EC 5.3.1.6). Catalysed by ribose 5-phosphate isomerase A: L1224_00216.
(6) D-Ribose 5-phosphate + D-Xylulose 5-phosphate <=> Sedoheptulose 7-phosphate + D-Glyceraldehyde 3-phosphate. Sedoheptulose 7-phosphate + D-Glyceraldehyde 3-phosphate <=> D-Ribose 5-phosphate + D-Xylulose 5-phosphate (R01641, EC 2.2.1.1). Catalysed by transketolase: L1224_00798.
(7) Sedoheptulose 7-phosphate + D-Glyceraldehyde 3-phosphate <=> D-Erythrose 4-phosphate + D-Fructose 6-phosphate (R08575, EC 2.2.1.2). Catalysed by transaldolase: L1224_00318.
(8) D-Erythrose 4-phosphate + D-Xylulose 5-phosphate <=> D-Fructose 6-phosphate + D-Glyceraldehyde 3-phosphate. D-Fructose 6-phosphate + D-Glyceraldehyde 3-phosphate <=> D-Erythrose 4-phosphate + D-Xylulose 5-phosphate (R01067, EC 2.2.1.1). Catalysed by transketolase: L1224_00798.
(9) D-Fructose 6-phosphate <=> alpha-D-Glucose 6-phosphate. alpha-D-Glucose 6-phosphate <=> D-Fructose 6-phosphate (R13199, EC 5.3.1.9). Catalysed by glucose-6-phosphate isomerase: L1224_00392.
(10) alpha-D-Glucose 6-phosphate <=> beta-D-Glucose 6-phosphate (R02739, EC 5.3.1.9). Catalysed by glucose-6-phosphate isomerase: L1224_00392.

[Further reactions]
  D-Fructose 6-phosphate => D-Fructose 1,6-bisphosphate. ATP + D-Fructose 6-phosphate <=> ADP + D-Fructose 1,6-bisphosphate (R00756, EC 2.7.1.11). Catalysed by 6-phosphofructokinase 1: L1224_00206.
  D-Fructose 1,6-bisphosphate <=> D-Glyceraldehyde 3-phosphate. D-Fructose 1,6-bisphosphate <=> Glycerone phosphate + D-Glyceraldehyde 3-phosphate (R01068, EC 4.1.2.13). Catalysed by fructose-bisphosphate aldolase, class I: L1224_00218.
  D-Fructose 6-phosphate <=> D-Fructose 1,6-bisphosphate. Diphosphate + D-Fructose 6-phosphate <=> Orthophosphate + D-Fructose 1,6-bisphosphate (R00764, EC 2.7.1.90). Catalysed by diphosphate-dependent phosphofructokinase: L1224_00208.
  alpha-D-Glucose 6-phosphate <=> beta-D-Fructose 6-phosphate (R02740, EC 5.3.1.9). Catalysed by glucose-6-phosphate isomerase: L1224_00392.

The pathway described above: Pentose phosphate pathway - Chlamydia trachomatis L1/224
KEGG pathway ctlx00030
Class: Metabolism > Carbohydrate metabolism

[Modules complete in this genome]
  Pentose phosphate pathway (Pentose phosphate cycle) (M00004)
  Pentose phosphate pathway, oxidative phase, glucose-6P => ribulose-5P (M00006)
  Pentose phosphate pathway, non-oxidative phase, fructose-6P => ribose-5P (M00007)
